Gut microbiome atlas model msp_0025: Glycolysis / Gluconeogenesis
Organism: Akkermansia muciniphila (metagenomic species pangenome msp_0025)
20 reactions.
The model file names no subsystems; reactions are grouped by the subsystem or pathway that their identifiers have in BiGG, VMH, KEGG or MetaCyc, so a group may be only a fragment of its pathway.

reaction | equation | compartment | EC | gene rule | PMID
ATP:oxaloacetate carboxy-lyase (transphosphorylating) | ATP + Oxaloacetate + H+ -> ADP + CO2 + Phosphoenolpyruvate | cytosol | 4.1.1.49 | - | -
ATP:pyruvate O2-phosphotransferase | ADP + Phosphoenolpyruvate -> ATP + Pyruvate | cytosol | 2.7.1.40 | - | -
pyruvate:thiamin diphosphate acetaldehydetransferase | Pyruvate + TPP + H+ -> CO2 + 2-Hydroxyethyl-ThPP | cytosol | 1.2.4.1, 2.2.1.6, 4.1.1.1 | - | -
2-(alpha-Hydroxyethyl)thiamine diphosphate:lipoamide | Lipoamide + 2-Hydroxyethyl-ThPP -> TPP + S-Acetyldihydrolipoamide | cytosol | 1.2.4.1 | - | -
acetyl-CoA:enzyme N6-(dihydrolipoyl)lysine S-acetyltransferase | Acetyl-CoA + Dihydrolipoamide <-> CoA + S-Acetyldihydrolipoamide | cytosol | 2.3.1.12 | - | -
pyruvate:ferredoxin 2-oxidoreductase (CoA-acetylating) | CoA + Pyruvate + 2 Oxidizedferredoxin -> CO2 + Acetyl-CoA + 2 H+ + 2 Reducedferredoxin | cytosol | 1.2.7.1 | - | -
2-Phospho-D-glycerate hydro-lyase | 2-Phospho-D-glycerate <-> H2O + Phosphoenolpyruvate | cytosol | 4.2.1.11 | - | -
GTP:oxaloacetate carboxy-lyase (transphosphorylating) | Oxaloacetate + GTP + H+ -> CO2 + GDP + Phosphoenolpyruvate | cytosol | 4.1.1.32 | - | -
ITP:oxaloacetate carboxy-lyase (transphosphorylating) | Oxaloacetate + H+ + ITP -> CO2 + Phosphoenolpyruvate + IDP | cytosol | 4.1.1.32 | - | -
alpha-D-Glucose 1-phosphate 1,6-phosphomutase | Glucose-1-phosphate <-> D-glucose-6-phosphate | cytosol | 5.4.2.2, 5.4.2.5 | - | -
alpha-D-Glucose 6-phosphate ketol-isomerase | D-glucose-6-phosphate <-> beta-D-Glucose 6-phosphate | cytosol | 5.1.3.15, 5.3.1.9 | - | -
beta-D-Glucose 6-phosphate ketol-isomerase | beta-D-Glucose 6-phosphate <-> D-fructose-6-phosphate | cytosol | 5.3.1.9 | - | -
D-Glyceraldehyde-3-phosphate ketol-isomerase | Glyceraldehyde3-phosphate <-> Glycerone-phosphate | cytosol | 5.3.1.1 | - | -
D-Glyceraldehyde-3-phosphate:NAD+ oxidoreductase(phosphorylating) | NAD + Phosphate + Glyceraldehyde3-phosphate <-> NADH + 1,3-Bisphospho-D-glycerate | cytosol | 1.2.1.12, 1.2.1.13, 1.2.1.59 | - | -
ATP:3-phospho-D-glycerate 1-phosphotransferase | ADP + 1,3-Bisphospho-D-glycerate -> ATP + H+ + 3-Phosphoglycerate | cytosol | 2.7.2.3 | - | -
2-Phospho-D-glycerate 2,3-phosphomutase | 2-Phospho-D-glycerate <-> 3-Phosphoglycerate | cytosol | 5.4.2.1, 5.4.2.4 | - | -
alpha-D-Glucose 1-epimerase | D-Glucose <-> beta-D-Glucose | cytosol | 5.1.3.3 | - | -
ATP:D-glucose 6-phosphotransferase | ATP + beta-D-Glucose -> ADP + beta-D-Glucose 6-phosphate | cytosol | 2.7.1.1, 2.7.1.2 | - | -
Arbutin 6-phosphate glucohydrolase | H2O + Arbutin-6P -> Quinol + beta-D-Glucose 6-phosphate | cytosol | 3.2.1.86 | - | -
Salicin 6-phosphate glucohydrolase | H2O + Salicin-6P -> beta-D-Glucose 6-phosphate + Saligenin | cytosol | 3.2.1.86 | - | -